EMBL GEMs Paenibacillus tuaregi Marseille P2472: Cell Envelope Biosynthesis
Organism: Paenibacillus tuaregi Marseille P2472
96 reactions and 46 genes.
The model file names no subsystems; reactions are grouped by the subsystem or pathway that their identifiers have in BiGG, VMH, KEGG or MetaCyc, so a group may be only a fragment of its pathway.

reaction | equation | compartment | EC | gene rule | PMID
3-oxoacyl-[acyl-carrier-protein] reductase (n-C4:0) | Acetoacetyl-ACP + H+ + NADPH <-> (3R)-3-Hydroxyacyl-[acyl-carrier protein] + NADP+ | cytosol | 1.1.1.100 | WP_068619905.1 or WP_068620075.1 or WP_068620969.1 or WP_068621341.1 or WP_068621893.1 or WP_089153624.1 | -
3-hydroxyacyl-[acyl-carrier-protein] dehydratase (n-C4:0) | (3R)-3-Hydroxyacyl-[acyl-carrier protein] -> But-2-enoyl-[acyl-carrier protein] + H2O | cytosol | 4.2.1.58 | - | -
Enoyl-[acyl-carrier-protein] reductase (NADH) (n-C4:0) | But-2-enoyl-[acyl-carrier protein] + H+ + NADH -> Butyryl-ACP (n-C4:0ACP) + NAD+ | cytosol | 2.3.1.- | WP_068618355.1 | -
3-oxoacyl-[acyl-carrier-protein] synthase (n-C6:0) | Butyryl-ACP (n-C4:0ACP) + H+ + Malonyl-[acyl-carrier protein] -> 3-Oxohexanoyl-[acyl-carrier protein] + Acyl carrier protein + CO2 | cytosol | 2.3.1.86 | WP_068613442.1 or WP_068619438.1 or WP_082926942.1 or WP_082927033.1 | -
3-oxoacyl-[acyl-carrier-protein] reductase (n-C6:0) | 3-Oxohexanoyl-[acyl-carrier protein] + H+ + NADPH <-> (R)-3-Hydroxyhexanoyl-[acyl-carrier protein] + NADP+ | cytosol | 2.3.1.86 | WP_068619905.1 or WP_068620075.1 or WP_068620969.1 or WP_068621341.1 or WP_068621893.1 or WP_089153624.1 | -
3-hydroxyacyl-[acyl-carrier-protein] dehydratase (n-C6:0) | (R)-3-Hydroxyhexanoyl-[acyl-carrier protein] -> H2O + Trans-Hex-2-enoyl-[acyl-carrier protein] | cytosol | 4.2.1.59 | - | -
Enoyl-[acyl-carrier-protein] reductase (NADH) (n-C6:0) | H+ + NADH + Trans-Hex-2-enoyl-[acyl-carrier protein] -> Hexanoyl-ACP (n-C6:0ACP) + NAD+ | cytosol | 2.3.1.- | WP_068618355.1 | -
3-oxoacyl-[acyl-carrier-protein] synthase (n-C8:0) | H+ + Hexanoyl-ACP (n-C6:0ACP) + Malonyl-[acyl-carrier protein] -> 3-Oxooctanoyl-[acyl-carrier protein] + Acyl carrier protein + CO2 | cytosol | 2.3.1.86 | WP_068613442.1 or WP_068619438.1 or WP_082926942.1 or WP_082927033.1 | -
3-oxoacyl-[acyl-carrier-protein] reductase (n-C8:0) | 3-Oxooctanoyl-[acyl-carrier protein] + H+ + NADPH <-> (R)-3-Hydroxyoctanoyl-[acyl-carrier protein] + NADP+ | cytosol | 2.3.1.86 | WP_068619905.1 or WP_068620075.1 or WP_068620969.1 or WP_068621341.1 or WP_068621893.1 or WP_089153624.1 | -
3-hydroxyacyl-[acyl-carrier-protein] dehydratase (n-C8:0) | (R)-3-Hydroxyoctanoyl-[acyl-carrier protein] -> H2O + Trans-Oct-2-enoyl-[acyl-carrier protein] | cytosol | 4.2.1.59 | - | -
Enoyl-[acyl-carrier-protein] reductase (NADH) (n-C8:0) | H+ + NADH + Trans-Oct-2-enoyl-[acyl-carrier protein] -> NAD+ + Octanoyl-ACP (n-C8:0ACP) | cytosol | 2.3.1.- | WP_068618355.1 | -
3-oxoacyl-[acyl-carrier-protein] synthase (n-C10:0) | H+ + Malonyl-[acyl-carrier protein] + Octanoyl-ACP (n-C8:0ACP) -> 3-Oxodecanoyl-[acyl-carrier protein] + Acyl carrier protein + CO2 | cytosol | 2.3.1.86 | WP_068613442.1 or WP_068619438.1 or WP_082926942.1 or WP_082927033.1 | -
3-oxoacyl-[acyl-carrier-protein] reductase (n-C10:0) | 3-Oxodecanoyl-[acyl-carrier protein] + H+ + NADPH <-> (R)-3-Hydroxydecanoyl-[acyl-carrier protein] + NADP+ | cytosol | 2.3.1.86 | WP_068619905.1 or WP_068620075.1 or WP_068620969.1 or WP_068621341.1 or WP_068621893.1 or WP_089153624.1 | -
3-hydroxyacyl-[acyl-carrier-protein] dehydratase (n-C10:0) | (R)-3-Hydroxydecanoyl-[acyl-carrier protein] -> H2O + Trans-Dec-2-enoyl-[acyl-carrier protein] | cytosol | 4.2.1.59 | - | -
Enoyl-[acyl-carrier-protein] reductase (NADH) (n-C10:0) | H+ + NADH + Trans-Dec-2-enoyl-[acyl-carrier protein] -> Decanoyl-ACP (n-C10:0ACP) + NAD+ | cytosol | 2.3.1.- | WP_068618355.1 | -
3-oxoacyl-[acyl-carrier-protein] synthase (n-C12:0) | Decanoyl-ACP (n-C10:0ACP) + H+ + Malonyl-[acyl-carrier protein] -> 3-Oxododecanoyl-[acyl-carrier protein] + Acyl carrier protein + CO2 | cytosol | 2.3.1.86 | WP_068613442.1 or WP_068619438.1 or WP_082926942.1 or WP_082927033.1 | -
3-oxoacyl-[acyl-carrier-protein] reductase (n-C12:0) | 3-Oxododecanoyl-[acyl-carrier protein] + H+ + NADPH <-> (R)-3-Hydroxydodecanoyl-[acyl-carrier protein] + NADP+ | cytosol | 2.3.1.86 | WP_068619905.1 or WP_068620075.1 or WP_068620969.1 or WP_068621341.1 or WP_068621893.1 or WP_089153624.1 | -
3-hydroxyacyl-[acyl-carrier-protein] dehydratase (n-C12:0) | (R)-3-Hydroxydodecanoyl-[acyl-carrier protein] -> H2O + Trans-Dodec-2-enoyl-[acyl-carrier protein] | cytosol | 4.2.1.59 | - | -
Enoyl-[acyl-carrier-protein] reductase (NADH) (n-C12:0) | H+ + NADH + Trans-Dodec-2-enoyl-[acyl-carrier protein] -> Dodecanoyl-ACP (n-C12:0ACP) + NAD+ | cytosol | 2.3.1.- | WP_068618355.1 | -
3-oxoacyl-[acyl-carrier-protein] synthase (n-C14:0) | Dodecanoyl-ACP (n-C12:0ACP) + H+ + Malonyl-[acyl-carrier protein] -> 3-Oxotetradecanoyl-[acyl-carrier protein] + Acyl carrier protein + CO2 | cytosol | 2.3.1.86 | WP_068613442.1 or WP_068619438.1 or WP_082926942.1 or WP_082927033.1 | -
3-oxoacyl-[acyl-carrier-protein] reductase (n-C14:0) | 3-Oxotetradecanoyl-[acyl-carrier protein] + H+ + NADPH <-> (R)-3-Hydroxytetradecanoyl-[acyl-carrier protein] + NADP+ | cytosol | 2.3.1.86 | WP_068619905.1 or WP_068620075.1 or WP_068620969.1 or WP_068621341.1 or WP_068621893.1 or WP_089153624.1 | -
3-hydroxyacyl-[acyl-carrier-protein] dehydratase (n-C14:0) | (R)-3-Hydroxytetradecanoyl-[acyl-carrier protein] -> H2O + Trans-Tetradec-2-enoyl-[acyl-carrier protein] | cytosol | 4.2.1.59 | - | -
Enoyl-[acyl-carrier-protein] reductase (NADH) (n-C14:0) | H+ + NADH + Trans-Tetradec-2-enoyl-[acyl-carrier protein] -> Myristoyl-ACP (n-C14:0ACP) + NAD+ | cytosol | 2.3.1.- | WP_068618355.1 | -
3-oxoacyl-[acyl-carrier-protein] synthase (n-C16:0) | H+ + Malonyl-[acyl-carrier protein] + Myristoyl-ACP (n-C14:0ACP) -> 3-Oxohexadecanoyl-[acyl-carrier protein] + Acyl carrier protein + CO2 | cytosol | 2.3.1.86 | WP_068613442.1 or WP_068619438.1 or WP_082926942.1 or WP_082927033.1 | -
3-oxoacyl-[acyl-carrier-protein] reductase (n-C16:0) | 3-Oxohexadecanoyl-[acyl-carrier protein] + H+ + NADPH <-> R-3-hydroxypalmitoyl-[acyl-carrier protein] + NADP+ | cytosol | 2.3.1.86 | WP_068619905.1 or WP_068620075.1 or WP_068620969.1 or WP_068621341.1 or WP_068621893.1 or WP_089153624.1 | -
3-hydroxyacyl-[acyl-carrier-protein] dehydratase (n-C16:0) | R-3-hydroxypalmitoyl-[acyl-carrier protein] -> H2O + Trans-Hexadec-2-enoyl-[acyl-carrier protein] | cytosol | 4.2.1.59 | - | -
Enoyl-[acyl-carrier-protein] reductase (NADH) (n-C16:0) | H+ + NADH + Trans-Hexadec-2-enoyl-[acyl-carrier protein] -> NAD+ + Palmitoyl-ACP (n-C16:0ACP) | cytosol | 1.3.1.9 | WP_068618355.1 | -
3-oxoacyl-[acyl-carrier-protein] synthase (n-C18:0) | H+ + Malonyl-[acyl-carrier protein] + Palmitoyl-ACP (n-C16:0ACP) -> 3-Oxooctadecanoyl-[acyl-carrier protein] + Acyl carrier protein + CO2 | cytosol | 2.3.1.41 | WP_068613442.1 or WP_068619438.1 or WP_082926942.1 or WP_082927033.1 | -
3-oxoacyl-[acyl-carrier-protein] reductase (n-C18:0) | 3-Oxooctadecanoyl-[acyl-carrier protein] + H+ + NADPH <-> (R)-3-Hydroxyoctadecanoyl-[acyl-carrier protein] + NADP+ | cytosol | 1.1.1.100 | WP_068619905.1 or WP_068620075.1 or WP_068620969.1 or WP_068621341.1 or WP_068621893.1 or WP_089153624.1 | -
3-hydroxyacyl-[acyl-carrier-protein] dehydratase (n-C18:0) | (R)-3-Hydroxyoctadecanoyl-[acyl-carrier protein] -> H2O + Trans-octadec-2-enoyl-[acyl-carrier protein] | cytosol | 4.2.1.61 | - | -
Enoyl-[acyl-carrier-protein] reductase (NADH) (n-C18:0) | H+ + NADH + Trans-octadec-2-enoyl-[acyl-carrier protein] -> NAD+ + Octadecanoyl-ACP (n-C18:0ACP) | cytosol | 1.3.1.9 | WP_068618355.1 | -
Acyl-[acyl-carrier-protein] synthetase (n-C14:0) | Acyl carrier protein + ATP + Tetradecanoate (n-C14:0) -> AMP + Myristoyl-ACP (n-C14:0ACP) + Diphosphate | cytosol | 6.2.1.20 | - | -
Acyl-[acyl-carrier-protein] synthetase  (n-C16:1) | Acyl carrier protein + ATP + Hexadecenoate (n-C16:1) -> AMP + Cis-hexadec-9-enoyl-[acyl-carrier protein] (n-C16:1) + Diphosphate | cytosol | - | - | -
3-oxoacyl-[acyl-carrier-protein] synthase (n-C18:1) | H+ + Cis-hexadec-9-enoyl-[acyl-carrier protein] (n-C16:1) + Malonyl-[acyl-carrier protein] -> 3-oxo-cis-vacc-11-enoyl-[acyl-carrier protein] + Acyl carrier protein + CO2 | cytosol | 2.3.1.179 | WP_068613442.1 or WP_068619438.1 or WP_082926942.1 or WP_082927033.1 | -
3-oxoacyl-[acyl-carrier-protein] reductase (n-C18:1) | 3-oxo-cis-vacc-11-enoyl-[acyl-carrier protein] + H+ + NADPH -> (R)-3-hydroxy-cis-vacc-11-enoyl-[acyl-carrier protein] + NADP+ | cytosol | 1.1.1.100 | WP_068619905.1 or WP_068620075.1 or WP_068620969.1 or WP_068621341.1 or WP_068621893.1 or WP_089153624.1 | -
3-hydroxyacyl-[acyl-carrier-protein] dehydratase (n-C18:1) | (R)-3-hydroxy-cis-vacc-11-enoyl-[acyl-carrier protein] -> H2O + Trans-3-cis-11-vacceoyl-[acyl-carrier protein] | cytosol | 4.2.1.61 | - | -
Enoyl-[acyl-carrier-protein] reductase (NADH) (n-C18:1) | H+ + NADH + Trans-3-cis-11-vacceoyl-[acyl-carrier protein] -> NAD+ + Cis-octadec-11-enoyl-[acyl-carrier protein] (n-C18:1) | cytosol | 1.3.1.9 | WP_068618355.1 | -
Acyl-[acyl-carrier-protein] synthetase  (n-C12:0) | Acyl carrier protein + ATP + Dodecanoate (n-C12:0) -> AMP + Dodecanoyl-ACP (n-C12:0ACP) + Diphosphate | cytosol | 6.2.1. | - | -
Trans-2-decenoyl-ACP isomerase | Trans-Dec-2-enoyl-[acyl-carrier protein] <-> Cis-dec-3-enoyl-[acyl-carrier protein] (n-C10:1) | cytosol | - | - | -
3-oxoacyl-[acyl-carrier-protein] synthase (n-C12:1) | Cis-dec-3-enoyl-[acyl-carrier protein] (n-C10:1) + H+ + Malonyl-[acyl-carrier protein] -> 3-oxo-cis-dodec-5-enoyl-[acyl-carrier protein] + Acyl carrier protein + CO2 | cytosol | 2.3.1.41 | WP_068619438.1 or WP_082926942.1 or WP_082927033.1 | -
3-oxoacyl-[acyl-carrier-protein] reductase (n-C12:1) | 3-oxo-cis-dodec-5-enoyl-[acyl-carrier protein] + H+ + NADPH -> (R)-3-hydroxy-cis-dodec-5-enoyl-[acyl-carrier protein] + NADP+ | cytosol | 1.1.1.100 | WP_068619905.1 or WP_068620075.1 or WP_068620969.1 or WP_068621341.1 or WP_068621893.1 or WP_089153624.1 | -
3-hydroxyacyl-[acyl-carrier-protein] dehydratase (n-C12:1) | (R)-3-hydroxy-cis-dodec-5-enoyl-[acyl-carrier protein] -> H2O + Trans-3-cis-5-dodecenoyl-[acyl-carrier protein] | cytosol | 4.2.1.61 | - | -
Enoyl-[acyl-carrier-protein] reductase (NADH) (n-C12:1) | H+ + NADH + Trans-3-cis-5-dodecenoyl-[acyl-carrier protein] -> Cis-dodec-5-enoyl-[acyl-carrier protein] (n-C12:1) + NAD+ | cytosol | 1.3.1.9 | WP_068618355.1 | -
3-oxoacyl-[acyl-carrier-protein] synthase (n-C14:1) | Cis-dodec-5-enoyl-[acyl-carrier protein] (n-C12:1) + H+ + Malonyl-[acyl-carrier protein] -> 3-oxo-cis-myristol-7-eoyl-[acyl-carrier protein] + Acyl carrier protein + CO2 | cytosol | 2.3.1.41 | WP_068619438.1 or WP_082926942.1 or WP_082927033.1 | -
3-oxoacyl-[acyl-carrier-protein] reductase (n-C14:1) | 3-oxo-cis-myristol-7-eoyl-[acyl-carrier protein] + H+ + NADPH -> (R)-3-hydroxy-cis-myristol-7-eoyl-[acyl-carrier protein] + NADP+ | cytosol | 1.1.1.100 | WP_068619905.1 or WP_068620075.1 or WP_068620969.1 or WP_068621341.1 or WP_068621893.1 or WP_089153624.1 | -
3-hydroxyacyl-[acyl-carrier-protein] dehydratase (n-C14:1) | (R)-3-hydroxy-cis-myristol-7-eoyl-[acyl-carrier protein] -> H2O + Trans-3-cis-7-myristoleoyl-[acyl-carrier protein] | cytosol | 4.2.1.61 | - | -
Enoyl-[acyl-carrier-protein] reductase (NADH) (n-C14:1) | H+ + NADH + Trans-3-cis-7-myristoleoyl-[acyl-carrier protein] -> NAD+ + Cis-tetradec-7-enoyl-[acyl-carrier protein] (n-C14:1) | cytosol | 1.3.1.9 | WP_068618355.1 | -
3-oxoacyl-[acyl-carrier-protein] synthase (n-C16:1) | H+ + Malonyl-[acyl-carrier protein] + Cis-tetradec-7-enoyl-[acyl-carrier protein] (n-C14:1) -> 3-oxo-cis-palm-9-eoyl-[acyl-carrier protein] + Acyl carrier protein + CO2 | cytosol | 2.3.1.41 | WP_068619438.1 or WP_082926942.1 or WP_082927033.1 | -
3-oxoacyl-[acyl-carrier-protein] reductase (n-C16:1) | 3-oxo-cis-palm-9-eoyl-[acyl-carrier protein] + H+ + NADPH -> (R)-3-hydroxy-cis-palm-9-eoyl-[acyl-carrier protein] + NADP+ | cytosol | 1.1.1.100 | WP_068619905.1 or WP_068620075.1 or WP_068620969.1 or WP_068621341.1 or WP_068621893.1 or WP_089153624.1 | -
3-hydroxyacyl-[acyl-carrier-protein] dehydratase (n-C16:1) | (R)-3-hydroxy-cis-palm-9-eoyl-[acyl-carrier protein] -> H2O + Trans-3-cis-9-palmitoleoyl-[acyl-carrier protein] | cytosol | 4.2.1.61 | - | -
Enoyl-[acyl-carrier-protein] reductase (NADH) (n-C16:1) | H+ + NADH + Trans-3-cis-9-palmitoleoyl-[acyl-carrier protein] -> Cis-hexadec-9-enoyl-[acyl-carrier protein] (n-C16:1) + NAD+ | cytosol | 1.3.1.9 | WP_068618355.1 | -
Fatty-acyl-ACP hydrolase | H2O + Octanoyl-ACP (n-C8:0ACP) -> Acyl carrier protein + H+ + Octanoate (n-C8:0) | cytosol | 3.1.2.21 | - | -
D-alanine-D-alanine ligase (reversible) | 2 D-Alanine + ATP <-> ADP + D-Alanyl-D-alanine + H+ + Phosphate | cytosol | 6.3.2.4 | WP_068614309.1 or WP_068615443.1 or WP_068618158.1 | -
UDP-N-acetylmuramoyl-L-alanyl-D-glutamyl-meso-2,6-diaminopimeloyl-D-alanyl-D-alanine synthetase | D-Alanyl-D-alanine + ATP + UDP-N-acetylmuramoyl-L-alanyl-D-gamma-glutamyl-meso-2,6-diaminopimelate -> ADP + H+ + Phosphate + UDP-N-acetylmuramoyl-L-alanyl-D-glutamyl-meso-2,6-diaminopimeloyl-D-alanyl-D-alanine | cytosol | 6.3.2.10 | WP_068622096.1 | -
Phospho-N-acetylmuramoyl-pentapeptide-transferase (meso-2,6-diaminopimelate) | Undecaprenyl phosphate + UDP-N-acetylmuramoyl-L-alanyl-D-glutamyl-meso-2,6-diaminopimeloyl-D-alanyl-D-alanine -> Undecaprenyl-diphospho-N-acetylmuramoyl-L-alanyl-D-glutamyl-meso-2,6-diaminopimeloyl-D-alanyl-D-alanine + UMP | cytosol | 2.7.8.13 | WP_068616358.1 | -
UDP-N-acetylglucosamine-N-acetylmuramyl-(pentapeptide)pyrophosphoryl-undecaprenol N-acetylglucosamine transferase | UDP-N-acetyl-D-glucosamine + Undecaprenyl-diphospho-N-acetylmuramoyl-L-alanyl-D-glutamyl-meso-2,6-diaminopimeloyl-D-alanyl-D-alanine -> H+ + Undecaprenyl-diphospho-N-acetylmuramoyl-(N-acetylglucosamine)-L-ala-D-glu-meso-2,6-diaminopimeloyl-D-ala-D-ala + UDP | cytosol | 2.4.1.227 | WP_068616363.1 or WP_068621993.1 | -
Fatty-acid-CoA thioesterase (tetradecanoate) | H2O + Tetradecanoyl-CoA (n-C14:0CoA) -> CoA + H+ + Tetradecanoate (n-C14:0) | cytosol | 3.1.2.2 | - | -
Fatty-acid-CoA thioesterase (octadecenoate) | H2O + Octadecenoyl-CoA (n-C18:1CoA) -> CoA + H+ + Octadecenoate (n-C18:1) | cytosol | - | - | -
Fatty-acid-CoA ligase (dodecanoate transport via vectoral Co-A coupling) | ATP [cytosol] + CoA [cytosol] + Dodecanoate (n-C12:0) [periplasm] + H+ [periplasm] -> AMP [cytosol] + Dodecanoyl-CoA (n-C12:0CoA) [cytosol] + H+ [cytosol] + Diphosphate [cytosol] | several | - | - | -
Fatty-acid-CoA ligase (tetradecenoate transport via vectoral Co-A coupling) | ATP [cytosol] + CoA [cytosol] + H+ [periplasm] + Tetradecenoate (n-C14:1) [periplasm] -> AMP [cytosol] + H+ [cytosol] + Diphosphate [cytosol] + Tetradecenoyl-CoA (n-C14:1CoA) [cytosol] | several | - | - | -
Fatty-acid-CoA ligase (hexadecenoate transport via vectoral Co-A coupling) | ATP [cytosol] + CoA [cytosol] + H+ [periplasm] + Hexadecenoate (n-C16:1) [periplasm] -> AMP [cytosol] + H+ [cytosol] + Hexadecenoyl-CoA (n-C16:1CoA) [cytosol] + Diphosphate [cytosol] | several | - | - | -
Fatty-acid-CoA thioesterase (hexadecenoate) | H2O + Hexadecenoyl-CoA (n-C16:1CoA) -> CoA + H+ + Hexadecenoate (n-C16:1) | cytosol | - | - | -
Glucosamine-1-phosphate N-acetyltransferase | Acetyl-CoA + D-Glucosamine 1-phosphate -> N-Acetyl-D-glucosamine 1-phosphate + CoA + H+ | cytosol | 2.3.1.157 | WP_068621709.1 | -
UDP-N-acetylglucosamine diphosphorylase | N-Acetyl-D-glucosamine 1-phosphate + H+ + UTP -> Diphosphate + UDP-N-acetyl-D-glucosamine | cytosol | 2.7.7.23 | WP_068621709.1 | -
UDP-N-acetylglucosamine 1-carboxyvinyltransferase | Phosphoenolpyruvate + UDP-N-acetyl-D-glucosamine -> Phosphate + UDP-N-acetyl-3-O-(1-carboxyvinyl)-D-glucosamine | cytosol | 2.5.1.7 | WP_068612852.1 or WP_068616368.1 or WP_068620665.1 | -
UDP-N-acetylenolpyruvoylglucosamine reductase | H+ + NADPH + UDP-N-acetyl-3-O-(1-carboxyvinyl)-D-glucosamine -> NADP+ + UDP-N-acetylmuramate | cytosol | 1.3.1.98 | WP_068616365.1 | -
UDP-N-acetylmuramoyl-L-alanine synthetase | L-Alanine + ATP + UDP-N-acetylmuramate -> ADP + H+ + Phosphate + UDP-N-acetylmuramoyl-L-alanine | cytosol | 6.3.2.8 | WP_082926816.1 | -
UDP-N-acetylmuramoyl-L-alanyl-D-glutamate synthetase | ATP + D-Glutamate + UDP-N-acetylmuramoyl-L-alanine -> ADP + H+ + Phosphate + UDP-N-acetylmuramoyl-L-alanyl-D-glutamate | cytosol | 6.3.2.9 | WP_068622099.1 | -
UDP-N-acetylmuramoyl-L-alanyl-D-glutamyl-meso-2,6-diaminopimelate synthetase | Meso-2,6-Diaminoheptanedioate + ATP + UDP-N-acetylmuramoyl-L-alanyl-D-glutamate -> ADP + H+ + Phosphate + UDP-N-acetylmuramoyl-L-alanyl-D-gamma-glutamyl-meso-2,6-diaminopimelate | cytosol | 6.3.2.13 | WP_068616356.1 | -
Alpha-D-glucose cytidylyltransferase | CTP + D-Glucose 1-phosphate + H+ <-> Diphosphate + CDP-glucose | cytosol | 2.7.7.33 | - | -
CDP glucose 4 6 dehydratase | CDP-glucose -> H2O + CDP-4-dehydro-6-deoxy-D-glucose | cytosol | 4.2.1.45 | - | -
CDP 4 dehydro 6 deoxyglucose reductase | H+ + NADH + CDP-4-dehydro-6-deoxy-D-glucose -> H2O + NAD+ + CDP-4-dehydro-3-6-dideoxy-D-glucose | cytosol | - | - | -
CDP abequose synthase | H+ + NADH + CDP-4-dehydro-3-6-dideoxy-D-glucose -> NAD+ + CDP-abequose | cytosol | - | - | -
Glucose-1-phosphate thymidylyltransferase | DTTP + D-Glucose 1-phosphate + H+ -> DTDPglucose + Diphosphate | cytosol | 2.7.7.24 | WP_068617956.1 or WP_068620047.1 | -
DTDPglucose 4,6-dehydratase | DTDPglucose -> DTDP-4-dehydro-6-deoxy-D-glucose + H2O | cytosol | 4.2.1.46 | WP_068620038.1 or WP_068620046.1 | -
DTDP-4-dehydrorhamnose 3,5-epimerase | DTDP-4-dehydro-6-deoxy-D-glucose -> DTDP-4-dehydro-6-deoxy-L-mannose | cytosol | 5.1.3.13 | WP_068615131.1 | -
DTDP-4-dehydrorhamnose reductase | DTDP-4-dehydro-6-deoxy-L-mannose + H+ + NADPH -> DTDP-L-rhamnose + NADP+ | cytosol | 1.1.1.133 | WP_068620037.1 or WP_068622001.1 | -
UTP-glucose-1-phosphate uridylyltransferase (irreversible) | D-Glucose 1-phosphate + H+ + UTP -> Diphosphate + UDPglucose | cytosol | 2.7.7.9 | WP_068620493.1 | -
UDPglucose 6-dehydrogenase | H2O + 2 NAD+ + UDPglucose -> 3 H+ + 2 NADH + UDP-D-glucuronate | cytosol | 1.1.1.22 | WP_068621038.1 | -
Glutamine-fructose-6-phosphate transaminase | D-Fructose 6-phosphate + L-Glutamine -> D-Glucosamine 6-phosphate + L-Glutamate | cytosol | 2.6.1.16 | WP_068620318.1 | -
Phosphoglucosamine mutase | D-Glucosamine 1-phosphate <-> D-Glucosamine 6-phosphate | cytosol | 5.4.2.10 | WP_068620326.1 | -
Glutamate racemase | D-Glutamate <-> L-Glutamate | cytosol | 5.1.1.3 | WP_068622408.1 | -
Mannose-1-phosphate guanylyltransferase (GDP) | GDP + H+ + D-Mannose 1-phosphate -> GDP-D-mannose + Phosphate | cytosol | 2.7.7.22 | WP_068614088.1 | -
Murein D,D-carboxypeptidase (murein5p3p) (periplasm) | H2O + Two linked disacharide pentapeptide and tripeptide murein units (uncrosslinked, middle of chain) -> D-Alanine + Two linked disacharide tetrapeptide and tripeptide murein units (uncrosslinked, middle of chain) | extracellular space | 3.4.16.4 | WP_068616993.1 | -
Myo-inositol 1-phosphatase | H2O + 1D-myo-Inositol 1-phosphate -> Myo-Inositol + Phosphate | cytosol | 3.1.3.25 | WP_068612519.1 | -
Murein polymerizing transglycosylase | 2 Undecaprenyl-diphospho-N-acetylmuramoyl-(N-acetylglucosamine)-L-ala-D-glu-meso-2,6-diaminopimeloyl-D-ala-D-ala -> 2 H+ + Two linked disacharide pentapeptide murein units (uncrosslinked, middle of chain) + 2 Undecaprenyl diphosphate | extracellular space | - | WP_068617392.1 | -
Murein crosslinking transpeptidase 1A:(A2pm->D-ala) (periplasm) | Two linked disacharide pentapeptide murein units (uncrosslinked, middle of chain) -> D-Alanine + Two disacharide linked murein units, pentapeptide crosslinked tetrapeptide (A2pm->D-ala) (middle of chain) | extracellular space | - | WP_068617392.1 | -
Murein D,D-carboxypeptidase (murein5px4p) (periplasm) | H2O + Two disacharide linked murein units, pentapeptide crosslinked tetrapeptide (A2pm->D-ala) (middle of chain) -> D-Alanine + Two disacharide linked murein units, tetrapeptide corsslinked tetrapeptide (A2pm->D-ala) (middle of chain) | extracellular space | 3.4.16.4 | WP_068616993.1 | -
Murein crosslinking transpeptidase 1B:(A2pm->A2pm) (periplasm) | Two linked disacharide pentapeptide murein units (uncrosslinked, middle of chain) -> D-Alanyl-D-alanine + Two disacharide linked murein units, pentapeptide corsslinked tripeptide (A2pm->A2pm) (middle of chain) | extracellular space | - | WP_068617392.1 | -
Murein D,D-carboxypeptidase (murein5p5p) (periplasm) | H2O + Two linked disacharide pentapeptide murein units (uncrosslinked, middle of chain) -> D-Alanine + Two linked disacharide pentapeptide and tetrapeptide murein units (uncrosslinked, middle of chain) | extracellular space | 3.4.16.4 | WP_068616993.1 | -
Murein D,D-carboxypeptidase (murein5p4p) (periplasm) | H2O + Two linked disacharide pentapeptide and tetrapeptide murein units (uncrosslinked, middle of chain) -> D-Alanine + Two linked disacharide tetrapeptide murein units (uncrosslinked, middle of chain) | extracellular space | 3.4.16.4 | WP_068616993.1 | -
Murein polymerizing transglycosylase 2 (three linked units) | Two linked disacharide pentapeptide murein units (uncrosslinked, middle of chain) + Undecaprenyl-diphospho-N-acetylmuramoyl-(N-acetylglucosamine)-L-ala-D-glu-meso-2,6-diaminopimeloyl-D-ala-D-ala -> H+ + Three linked disacharide pentapeptide murein units (uncrosslinked, middle of chain) + Undecaprenyl diphosphate | extracellular space | - | WP_068617392.1 | -
Murein crosslinking transpeptidase 1A:(A2pm->D-ala) (periplasm) | Three linked disacharide pentapeptide murein units (uncrosslinked, middle of chain) -> 2 D-Alanine + Three disacharide linked murein units (pentapeptide crosslinked tetrapeptide (A2pm->D-ala) tetrapeptide corsslinked tetrapeptide (A2pm->D-ala)) (middle of chain) | extracellular space | - | WP_068617392.1 | -
Murein D,D-carboxypeptidase (murein5px4px4p) (periplasm) | H2O + Three disacharide linked murein units (pentapeptide crosslinked tetrapeptide (A2pm->D-ala) tetrapeptide corsslinked tetrapeptide (A2pm->D-ala)) (middle of chain) -> D-Alanine + Three disacharide linked murein units (tetrapeptide crosslinked tetrapeptide (A2pm->D-ala) & tetrapeptide corsslinked tetrapeptide (A2pm->D-ala)) (middle of chain) | extracellular space | 3.4.16.4 | WP_068616993.1 | -
O-antigen Acetyl-Transferase | Acetyl-CoA + Undecaprenyl diphosphate galactose-rhamnose-mannose-abequose -> CoA + Undecaprenyl diphosphate galactose-rhamnose-mannose-abequose-acetyl | cytosol | - | - | -
Undecaprenyl-diphosphatase | H2O + Undecaprenyl diphosphate -> H+ + Phosphate + Undecaprenyl phosphate | cytosol | - | WP_068614096.1 or WP_068619936.1 or WP_068621953.1 or WP_068622594.1 | -

Genes: WP_068619905.1, WP_068620075.1, WP_068620969.1, WP_068621341.1, WP_068621893.1, WP_089153624.1, WP_068613442.1, WP_068619438.1, WP_082926942.1, WP_082927033.1, WP_068614309.1, WP_068615443.1, WP_068618158.1, WP_068618355.1, WP_068621709.1, WP_068617956.1, WP_068620047.1, WP_068620493.1, WP_068620318.1, WP_068622408.1, WP_068614088.1, WP_068617392.1, WP_068616993.1, WP_068612519.1, WP_068616358.1, WP_068620326.1, WP_068615131.1, WP_068620037.1, WP_068622001.1, WP_068620038.1, WP_068620046.1, WP_068616356.1, WP_068612852.1, WP_068616368.1, WP_068620665.1, WP_068616363.1, WP_068621993.1, WP_068622099.1, WP_082926816.1, WP_068616365.1, WP_068614096.1, WP_068619936.1, WP_068621953.1, WP_068622594.1, WP_068621038.1, WP_068622096.1